Biosynthesis of secondary metabolites - Corynebacterium diphtheriae HC01 (part 2 of 2)
KEGG pathway cdt01110
Organism: Corynebacterium diphtheriae HC01 (Prokaryotes > Bacteria > Actinomycetota > Corynebacterium)
Projected from a reference pathway through KEGG orthologs, so not all of it need apply to this organism.

## Further reactions
* trans,trans-Farnesyl diphosphate <=> di-trans,poly-cis-Undecaprenyl diphosphate. trans,trans-Farnesyl diphosphate + 8 Isopentenyl diphosphate <=> di-trans,poly-cis-Undecaprenyl diphosphate + 8 Diphosphate (R06447, EC 2.5.1.31). Catalysed by undecaprenyl diphosphate synthase: CDHC01_1647.
* Acetyl-CoA <=> Malonyl-CoA. ATP + Acetyl-CoA + HCO3- <=> ADP + Orthophosphate + Malonyl-CoA (R00742, EC 6.4.1.2). Catalysed by acetyl-CoA/propionyl-CoA/long-chain acyl-CoA carboxylase, biotin carboxylase, biotin carboxyl carrier protein: accBC (CDHC01_0589).
* Acetaldehyde <=> Acetate. Acetaldehyde + NADP+ + H2O <=> Acetate + NADPH + H+ (R00711, EC 1.2.1.-). Catalysed by aldehyde dehydrogenase: aldA (CDHC01_2009).
* L-Aspartate <=> Oxaloacetate. L-Aspartate + 2-Oxoglutarate <=> Oxaloacetate + L-Glutamate (R00355, EC 2.6.1.1). Catalysed by aspartate aminotransferase: CDHC01_0696.
* Pyruvate <=> Phosphoenolpyruvate. ATP + Pyruvate <=> ADP + Phosphoenolpyruvate (R00200, EC 2.7.1.40). Catalysed by pyruvate kinase: pyk (CDHC01_1491).
* Pyruvate <=> Acetyl-CoA. Pyruvate + CoA + NAD+ <=> Acetyl-CoA + CO2 + NADH + H+ (R00209, EC 1.2.1.104). Catalysed by pyruvate dehydrogenase E1 component: aceE (CDHC01_1623); dihydrolipoyl dehydrogenase: lpd; pyruvate dehydrogenase E2 component (dihydrolipoyllysine-residue acetyltransferase): sucB (CDHC01_1575).
* Oxaloacetate <=> Phosphoenolpyruvate. GTP + Oxaloacetate <=> GDP + Phosphoenolpyruvate + CO2 (R00431, EC 4.1.1.32). Catalysed by phosphoenolpyruvate carboxykinase (GTP): pck (CDHC01_2067).
* Oxaloacetate <=> Phosphoenolpyruvate. ITP + Oxaloacetate <=> IDP + Phosphoenolpyruvate + CO2 (R00726, EC 4.1.1.32). Catalysed by phosphoenolpyruvate carboxykinase (GTP): pck.
* L-Tyrosine <=> 3-(4-Hydroxyphenyl)pyruvate. L-Tyrosine + 2-Oxoglutarate <=> 3-(4-Hydroxyphenyl)pyruvate + L-Glutamate (R00734, EC 2.6.1.1, 2.6.1.9). Catalysed by aspartate aminotransferase: CDHC01_0696; histidinol-phosphate aminotransferase: CDHC01_0178, hisC, CDHC01_1617.
* Isopentenyl diphosphate + Geranyl diphosphate <=> 2-cis,6-trans-Farnesyl diphosphate. Geranyl diphosphate + Isopentenyl diphosphate <=> 2-cis,6-trans-Farnesyl diphosphate + Diphosphate (R08528, EC 2.5.1.68). Catalysed by short-chain Z-isoprenyl diphosphate synthase: uppS1 (CDHC01_0836).
* Dimethylallyl diphosphate <=> tRNA containing 6-isopentenyladenosine. Dimethylallyl diphosphate + tRNA adenine <=> Diphosphate + tRNA containing 6-isopentenyladenosine (R01122, EC 2.5.1.75). Catalysed by tRNA dimethylallyltransferase: CDHC01_1388.
* Dimethylallyl diphosphate <=> 1-Hydroxy-2-methyl-2-butenyl 4-diphosphate. Dimethylallyl diphosphate + 2 Oxidized ferredoxin + H2O <=> 1-Hydroxy-2-methyl-2-butenyl 4-diphosphate + 2 Reduced ferredoxin + 2 H+ (R08210, EC 1.17.7.4). Catalysed by 4-hydroxy-3-methylbut-2-en-1-yl diphosphate reductase: ispH.
* 2,3-Dihydroxybenzoate <=> Enterochelin. 6 ATP + 3 2,3-Dihydroxybenzoate + 3 L-Serine <=> Enterochelin + 6 AMP + 6 Diphosphate (R07644, EC 6.3.2.14). Catalysed by enterobactin synthetase component D / holo-[acyl-carrier protein] synthase: pptA (CDHC01_1417).
* (S)-2-Acetolactate <=> (R)-Acetoin. (S)-2-Acetolactate <=> (R)-Acetoin + CO2 (R02948, EC 4.1.1.5). Catalysed by acetolactate decarboxylase: alsD (CDHC01_0898).
* L-Valine <=> 3-Methyl-2-oxobutanoic acid. L-Valine + Pyruvate <=> 3-Methyl-2-oxobutanoic acid + L-Alanine (R01215, EC 2.6.1.66). Catalysed by alanine-synthesizing transaminase: alaT (CDHC01_2038).
* 2-Oxoglutarate <=> Succinyl-CoA. 2-Oxoglutarate + CoA + NAD+ <=> Succinyl-CoA + CO2 + NADH + H+ (R08549, EC 1.2.1.105). Catalysed by dihydrolipoyl dehydrogenase: lpd; multifunctional 2-oxoglutarate metabolism enzyme: sucA (CDHC01_0910).
* L-Glutamate <=> L-Glutamyl 5-phosphate. ATP + L-Glutamate <=> ADP + L-Glutamyl 5-phosphate (R00239, EC 2.7.2.11). Catalysed by glutamate 5-kinase: proB (CDHC01_1711).
* L-Glutamate <=> N-Acetyl-L-glutamate. Acetyl-CoA + L-Glutamate <=> CoA + N-Acetyl-L-glutamate (R00259, EC 2.3.1.1). Catalysed by glutamate N-acetyltransferase / amino-acid N-acetyltransferase: argJ (CDHC01_1097); N-acetylglutamate synthase: CDHC01_1941.
* N-Acetyl-L-glutamate <=> N-Acetyl-L-glutamate 5-phosphate. ATP + N-Acetyl-L-glutamate <=> ADP + N-Acetyl-L-glutamate 5-phosphate (R02649, EC 2.7.2.8). Catalysed by acetylglutamate kinase: argB (CDHC01_1098).
* Uroporphyrinogen I <=> Coproporphyrinogen I. Uroporphyrinogen I <=> Coproporphyrinogen I + 4 CO2 (R04972, EC 4.1.1.37). Catalysed by uroporphyrinogen decarboxylase: hemE.
* Coproporphyrinogen III <=> Coproporphyrin III. Coproporphyrinogen III + 3 Oxygen <=> Coproporphyrin III + 3 Hydrogen peroxide (R04178, EC 1.3.3.15). Catalysed by protoporphyrinogen/coproporphyrinogen III oxidase: hemG.
* Protoporphyrin <=> Magnesium protoporphyrin. ATP + Protoporphyrin + Magnesium cation + H2O <=> ADP + Orthophosphate + Magnesium protoporphyrin + 2 H+ (R03877, EC 6.6.1.1). Catalysed by magnesium chelatase subunit I: chlI2 (CDHC01_1435).
* Heme <=> Heme O. Heme + H2O + trans,trans-Farnesyl diphosphate <=> Heme O + Diphosphate (R07411, EC 2.5.1.141). Catalysed by heme o synthase: ctaB (CDHC01_1229).
* Heme O <=> Heme A. Heme O + H2O + 2 Acceptor <=> Heme A + 2 Reduced acceptor (R07412, EC 1.17.99.9). Catalysed by heme a synthase: ctaA (CDHC01_1228).
* Heme <=> Biliverdin. Heme + 6 Reduced ferredoxin + 3 Oxygen + 6 H+ <=> Biliverdin + Fe2+ + CO + 6 Oxidized ferredoxin + 3 H2O (R11579, EC 1.14.15.20). Catalysed by heme oxygenase (biliverdin-producing, ferredoxin): hmuO (CDHC01_1605).
* 3-Phospho-D-glycerate <=> 3-Phospho-D-glyceroyl phosphate. ATP + 3-Phospho-D-glycerate <=> ADP + 3-Phospho-D-glyceroyl phosphate (R01512, EC 2.7.2.3). Catalysed by phosphoglycerate kinase: pgk (CDHC01_1237).
* 3-Phospho-D-glycerate <=> 3-Phosphonooxypyruvate. 3-Phospho-D-glycerate + NAD+ <=> 3-Phosphonooxypyruvate + NADH + H+ (R01513, EC 1.1.1.95). Catalysed by D-3-phosphoglycerate dehydrogenase / 2-oxoglutarate reductase: serA (CDHC01_1014).
* L-Serine <=> Pyruvate. L-Serine <=> Pyruvate + Ammonia (R00220, EC 4.3.1.17, 4.3.1.19). Catalysed by L-serine dehydratase: sdaA1 (CDHC01_0431); threonine dehydratase: ilvA (CDHC01_1517).
* L-Serine <=> O-Phospho-L-serine. O-Phospho-L-serine + H2O <=> L-Serine + Orthophosphate (R00582, EC 3.1.3.3). Catalysed by phosphoserine phosphatase: serB (CDHC01_1772).
* O-Phospho-L-serine <=> 3-Phosphonooxypyruvate. O-Phospho-L-serine + 2-Oxoglutarate <=> 3-Phosphonooxypyruvate + L-Glutamate (R04173, EC 2.6.1.52). Catalysed by phosphoserine aminotransferase: serC (CDHC01_0711).
* L-Cystathionine <=> L-Homocysteine. L-Cystathionine + H2O <=> L-Homocysteine + Ammonia + Pyruvate (R01286, EC 4.4.1.13). Catalysed by cysteine-S-conjugate beta-lyase: aecD (CDHC01_1672).
* L-Homocysteine <=> L-Methionine. 5-Methyltetrahydrofolate + L-Homocysteine <=> Tetrahydrofolate + L-Methionine (R00946, EC 2.1.1.13). Catalysed by 5-methyltetrahydrofolate--homocysteine methyltransferase: metH (CDHC01_1188).
* 2-(2'-Methylthio)ethylmalic acid <=> 3-(2'-Methylthio)ethylmalic acid (R08620, EC 4.2.1.170). Catalysed by 3-isopropylmalate/(R)-2-methylmalate dehydratase large subunit: leuC.
* 2-Oxo-5-methylthiopentanoic acid <=> Homomethionine. 2-Oxo-5-methylthiopentanoic acid + L-Amino acid <=> Homomethionine + 2-Oxo acid (R08622, EC 2.6.1.-). Catalysed by branched-chain amino acid aminotransferase: ilvE.
* D-Glycerate <=> 2-Phospho-D-glycerate. D-Glycerate + ATP <=> 2-Phospho-D-glycerate + ADP (R08572, EC 2.7.1.165). Catalysed by glycerate 2-kinase: CDHC01_1485.
* 2-Phospho-D-glycerate <=> Phosphoenolpyruvate. 2-Phospho-D-glycerate <=> Phosphoenolpyruvate + H2O (R00658, EC 4.2.1.11). Catalysed by enolase 1/2/3: eno (CDHC01_0825).
* 2-Phospho-D-glycerate <=> 3-Phospho-D-glycerate (R01518, EC 5.4.2.11). Catalysed by 2,3-bisphosphoglycerate-dependent phosphoglycerate mutase: gpmA (CDHC01_0328).
* Ammonia <=> L-Glutamine. L-Glutamine + H2O <=> L-Glutamate + Ammonia (R00256, EC 6.3.5.5). Catalysed by carbamoyl-phosphate synthase large subunit: carB; carbamoyl-phosphate synthase small subunit: carA.
* L-Proline <=> (S)-1-Pyrroline-5-carboxylate. L-Proline + NAD+ <=> (S)-1-Pyrroline-5-carboxylate + NADH + H+ (R01248, EC 1.5.1.2). Catalysed by pyrroline-5-carboxylate reductase: proC (CDHC01_0334).
* L-Proline <=> (S)-1-Pyrroline-5-carboxylate. L-Proline + NADP+ <=> (S)-1-Pyrroline-5-carboxylate + NADPH + H+ (R01251, EC 1.5.1.2). Catalysed by pyrroline-5-carboxylate reductase: proC.
* ATP + Glycerol <=> ADP + sn-Glycerol 3-phosphate (R00847, EC 2.7.1.30). Catalysed by glycerol kinase: glpK (CDHC01_2125).
* Links sn-Glycerol 3-phosphate and Glycerol. sn-Glycerol 3-phosphate + H2O <=> Glycerol + Orthophosphate (R00841, EC 3.1.3.21). Catalysed by glycerol-1-phosphatase: CDHC01_1107.
* Phosphatidate <=> CDP-diacylglycerol. CTP + Phosphatidate <=> Diphosphate + CDP-diacylglycerol (R01799, EC 2.7.7.41). Catalysed by phosphatidate cytidylyltransferase: cdsA (CDHC01_1448).
* Phosphatidate <=> 1-Acyl-sn-glycerol 3-phosphate. Phosphatidate + CoA <=> 1-Acyl-sn-glycerol 3-phosphate + Acyl-CoA (R02241, EC 2.3.1.51). Catalysed by 1-acyl-sn-glycerol-3-phosphate acyltransferase: plsC (CDHC01_1555).
* Links Triacylglycerol and 1,2-Diacyl-sn-glycerol. Triacylglycerol + CoA <=> 1,2-Diacyl-sn-glycerol + Acyl-CoA (R02251, EC 2.3.1.20). Catalysed by diacylglycerol O-acyltransferase / trehalose O-mycolyltransferase / mycolyltransferase Ag85: cmtB (CDHC01_2084).
* ADP <=> ATP. ATP + NDP <=> ADP + Nucleoside triphosphate (R00331, EC 2.7.4.6). Catalysed by nucleoside-diphosphate kinase: ndk (CDHC01_1717).
* L-Glutamate 5-semialdehyde <=> L-Glutamyl 5-phosphate. L-Glutamate 5-semialdehyde + Orthophosphate + NADP+ <=> L-Glutamyl 5-phosphate + NADPH + H+ (R03313, EC 1.2.1.41). Catalysed by glutamate-5-semialdehyde dehydrogenase: proA (CDHC01_1710).
* N-Acetyl-L-glutamate 5-semialdehyde <=> N-Acetyl-L-glutamate 5-phosphate. N-Acetyl-L-glutamate 5-semialdehyde + Orthophosphate + NADP+ <=> N-Acetyl-L-glutamate 5-phosphate + NADPH + H+ (R03443, EC 1.2.1.38). Catalysed by N-acetyl-gamma-glutamyl-phosphate reductase: argC (CDHC01_1096).
* sn-Glycerol 3-phosphate <=> Glycerone phosphate. sn-Glycerol 3-phosphate + NAD+ <=> Glycerone phosphate + NADH + H+ (R00842, EC 1.1.1.94). Catalysed by glycerol-3-phosphate dehydrogenase (NAD(P)+): gpsA (CDHC01_1041).
* sn-Glycerol 3-phosphate <=> Glycerone phosphate. sn-Glycerol 3-phosphate + NADP+ <=> Glycerone phosphate + NADPH + H+ (R00844, EC 1.1.1.94). Catalysed by glycerol-3-phosphate dehydrogenase (NAD(P)+): gpsA.
* sn-Glycerol 3-phosphate <=> Glycerone phosphate. sn-Glycerol 3-phosphate + FAD <=> Glycerone phosphate + FADH2 (R00848, EC 1.1.5.3). Catalysed by glycerol-3-phosphate dehydrogenase: glpD (CDHC01_2127).
* D-Ribulose 5-phosphate <=> D-Xylulose 5-phosphate (R01529, EC 5.1.3.1). Catalysed by ribulose-phosphate 3-epimerase: rpe (CDHC01_1248).
* 2-Polyprenyl-6-methoxy-1,4-benzoquinone <=> 2-Polyprenyl-3-methyl-6-methoxy-1,4-benzoquinone. 2-Polyprenyl-6-methoxy-1,4-benzoquinone + S-Adenosyl-L-methionine <=> 2-Polyprenyl-3-methyl-6-methoxy-1,4-benzoquinone + S-Adenosyl-L-homocysteine (R08774). Catalysed by demethylmenaquinone methyltransferase / 2-methoxy-6-polyprenyl-1,4-benzoquinol methylase: ubiE.
* D-Fructose 6-phosphate <=> D-Fructose 1,6-bisphosphate. ATP + D-Fructose 6-phosphate <=> ADP + D-Fructose 1,6-bisphosphate (R00756, EC 2.7.1.11). Catalysed by ATP-dependent phosphofructokinase / diphosphate-dependent phosphofructokinase: pfkA (CDHC01_0998).
* D-Fructose 1,6-bisphosphate <=> Glycerone phosphate + D-Glyceraldehyde 3-phosphate (R01068, EC 4.1.2.13). Catalysed by fructose-bisphosphate aldolase, class II: fda (CDHC01_1986).
* D-Glyceraldehyde 3-phosphate <=> Glycerone phosphate (R01015, EC 5.3.1.1). Catalysed by triosephosphate isomerase (TIM): tpi (CDHC01_1236).
* D-Glyceraldehyde 3-phosphate <=> 3-Phospho-D-glyceroyl phosphate. D-Glyceraldehyde 3-phosphate + Orthophosphate + NAD+ <=> 3-Phospho-D-glyceroyl phosphate + NADH + H+ (R01061, EC 1.2.1.12). Catalysed by glyceraldehyde 3-phosphate dehydrogenase (phosphorylating): gapB (CDHC01_0802), gapA (CDHC01_1238).
* D-Glyceraldehyde 3-phosphate + D-Fructose 6-phosphate <=> D-Erythrose 4-phosphate + D-Xylulose 5-phosphate. D-Fructose 6-phosphate + D-Glyceraldehyde 3-phosphate <=> D-Erythrose 4-phosphate + D-Xylulose 5-phosphate (R01067, EC 2.2.1.1). Catalysed by transketolase: tkt (CDHC01_1230).
* D-Glyceraldehyde 3-phosphate + Sedoheptulose 7-phosphate <=> D-Xylulose 5-phosphate + D-Ribose 5-phosphate. Sedoheptulose 7-phosphate + D-Glyceraldehyde 3-phosphate <=> D-Ribose 5-phosphate + D-Xylulose 5-phosphate (R01641, EC 2.2.1.1). Catalysed by transketolase: tkt.
* D-Ribose 5-phosphate <=> 5-Phospho-alpha-D-ribose 1-diphosphate. ATP + D-Ribose 5-phosphate <=> AMP + 5-Phospho-alpha-D-ribose 1-diphosphate (R01049, EC 2.7.6.1). Catalysed by ribose-phosphate pyrophosphokinase: prsA (CDHC01_0811).
* D-Ribose 5-phosphate <=> D-Ribulose 5-phosphate (R01056, EC 5.3.1.6). Catalysed by ribose 5-phosphate isomerase B: rpi (CDHC01_1730).
* D-Glyceraldehyde 3-phosphate + Sedoheptulose 7-phosphate <=> D-Erythrose 4-phosphate + D-Fructose 6-phosphate. Sedoheptulose 7-phosphate + D-Glyceraldehyde 3-phosphate <=> D-Erythrose 4-phosphate + D-Fructose 6-phosphate (R08575, EC 2.2.1.2). Catalysed by transaldolase: tal (CDHC01_1231).
* D-Fructose 6-phosphate <=> D-Fructose 1,6-bisphosphate. D-Fructose 1,6-bisphosphate + H2O <=> D-Fructose 6-phosphate + Orthophosphate (R00762, EC 3.1.3.11). Catalysed by fructose-1,6-bisphosphatase II: fbp (CDHC01_0845).
* D-Fructose 6-phosphate <=> D-Fructose 1,6-bisphosphate. Diphosphate + D-Fructose 6-phosphate <=> Orthophosphate + D-Fructose 1,6-bisphosphate (R00764, EC 2.7.1.90). Catalysed by ATP-dependent phosphofructokinase / diphosphate-dependent phosphofructokinase: pfkA.
* 2-Oxoadipate <=> Glutaryl-CoA. 2-Oxoadipate + CoA + NAD+ <=> Glutaryl-CoA + CO2 + NADH + H+ (R01933, EC 1.2.1.-). Catalysed by dihydrolipoyl dehydrogenase: lpd.
* Indole <=> L-Tryptophan. L-Serine + Indole <=> L-Tryptophan + H2O (R00674, EC 4.2.1.20). Catalysed by tryptophan synthase alpha chain: trpA; tryptophan synthase beta chain: trpB1, trpB2.
* Propanoyl-CoA <=> (S)-Methylmalonyl-CoA. ATP + Propanoyl-CoA + HCO3- <=> ADP + Orthophosphate + (S)-Methylmalonyl-CoA (R01859, EC 6.4.1.3). Catalysed by acetyl-CoA/propionyl-CoA/long-chain acyl-CoA carboxylase, biotin carboxylase, biotin carboxyl carrier protein: accBC; propionyl-CoA/long-chain acyl-CoA carboxylase carboxyl transferase subunit: accD1 (CDHC01_0597), pccB1 (CDHC01_0599); acyl-CoA carboxylase epsilon subunit: CDHC01_0596.
* Prephenate <=> 3-(4-Hydroxyphenyl)pyruvate. Prephenate + NAD+ <=> 3-(4-Hydroxyphenyl)pyruvate + CO2 + NADH + H+ (R01728, EC 1.3.1.12). Catalysed by prephenate dehydrogenase: tyrA (CDHC01_0200).
* Isocitrate <=> Oxalosuccinate. Isocitrate + NADP+ <=> Oxalosuccinate + NADPH + H+ (R01899, EC 1.1.1.42). Catalysed by isocitrate dehydrogenase: icd (CDHC01_0570).
* Oxalosuccinate <=> 2-Oxoglutarate. Oxalosuccinate <=> 2-Oxoglutarate + CO2 (R00268, EC 1.1.1.42). Catalysed by isocitrate dehydrogenase: icd.
* (S)-Malate <=> Oxaloacetate. (S)-Malate + Quinone <=> Oxaloacetate + Hydroquinone (R00361, EC 1.1.5.4). Catalysed by malate dehydrogenase (quinone): mqo (CDHC01_1436).
* (S)-Malate <=> Fumarate. (S)-Malate <=> Fumarate + H2O (R01082, EC 4.2.1.2). Catalysed by fumarate hydratase, class II: fum (CDHC01_0844).
* D-Glucose 1-phosphate <=> alpha-D-Glucose 6-phosphate (R00959, EC 5.4.2.2). Catalysed by phosphoglucomutase: pgm (CDHC01_1793).
* alpha-D-Glucose 6-phosphate <=> beta-D-Glucose 6-phosphate (R02739, EC 5.1.3.15, 5.3.1.9). Catalysed by glucose-6-phosphate 1-epimerase: CDHC01_2224; glucose-6-phosphate isomerase: pgi (CDHC01_0745).
* beta-D-Glucose 6-phosphate <=> D-Glucono-1,5-lactone 6-phosphate. beta-D-Glucose 6-phosphate + NADP+ <=> D-Glucono-1,5-lactone 6-phosphate + NADPH + H+ (R02736, EC 1.1.1.363, 1.1.1.49). Catalysed by glucose-6-phosphate 1-dehydrogenase: zwf (CDHC01_1232).
* D-Glucono-1,5-lactone 6-phosphate <=> 6-Phospho-D-gluconate. D-Glucono-1,5-lactone 6-phosphate + H2O <=> 6-Phospho-D-gluconate (R02035, EC 3.1.1.31). Catalysed by 6-phosphogluconolactonase: pgl (CDHC01_1234).
* 6-Phospho-D-gluconate <=> D-Ribulose 5-phosphate. 6-Phospho-D-gluconate + NADP+ <=> D-Ribulose 5-phosphate + CO2 + NADPH + H+ (R01528, EC 1.1.1.44). Catalysed by 6-phosphogluconate dehydrogenase: gnd (CDHC01_1141).
* 6-Phospho-D-gluconate <=> D-Ribulose 5-phosphate. 6-Phospho-D-gluconate + NAD+ <=> D-Ribulose 5-phosphate + CO2 + NADH + H+ (R10221, EC 1.1.1.343). Catalysed by 6-phosphogluconate dehydrogenase: gnd.
* beta-D-Glucose 6-phosphate <=> D-Glucono-1,5-lactone 6-phosphate. beta-D-Glucose 6-phosphate + NAD+ <=> D-Glucono-1,5-lactone 6-phosphate + NADH + H+ (R10907, EC 1.1.1.363). Catalysed by glucose-6-phosphate 1-dehydrogenase: zwf.
* alpha-D-Glucose 6-phosphate <=> beta-D-Fructose 6-phosphate (R02740, EC 5.3.1.9). Catalysed by glucose-6-phosphate isomerase: pgi.
* alpha-D-Glucose 6-phosphate <=> D-Fructose 6-phosphate (R13199, EC 5.3.1.9). Catalysed by glucose-6-phosphate isomerase: pgi.
* D-Glucose 1-phosphate <=> D-Glucose 6-phosphate (R08639, EC 5.4.2.2). Catalysed by phosphoglucomutase: pgm.
* D-Glucose 6-phosphate <=> D-Glucose. ATP + D-Glucose <=> ADP + D-Glucose 6-phosphate (R00299, EC 2.7.1.2). Catalysed by glucokinase: CDHC01_0456, glk (CDHC01_1556).
* D-Gluconic acid <=> 6-Phospho-D-gluconate. ATP + D-Gluconic acid <=> ADP + 6-Phospho-D-gluconate (R01737, EC 2.7.1.12). Catalysed by gluconokinase: gntK (CDHC01_0209).
* D-Glucose 6-phosphate <=> D-Fructose 6-phosphate (R00771, EC 5.3.1.9). Catalysed by glucose-6-phosphate isomerase: pgi.
* D-Glucose 6-phosphate <=> 1D-myo-Inositol 3-phosphate (R07324, EC 5.5.1.4). Catalysed by myo-inositol-1-phosphate synthase: CDHC01_0113.
* 1D-myo-Inositol 3-phosphate <=> myo-Inositol. 1D-myo-Inositol 3-phosphate + H2O <=> myo-Inositol + Orthophosphate (R01187, EC 3.1.3.25). Catalysed by myo-inositol-1(or 4)-monophosphatase: suhB (CDHC01_1347), impA (CDHC01_1497).
* Starch <=> D-Glucose 1-phosphate. Starch + Orthophosphate <=> Amylose + D-Glucose 1-phosphate (R02111, EC 2.4.1.1). Catalysed by 4-alpha-glucanotransferase: malQ (CDHC01_1661); pullulanase: CDHC01_0810.
* L-Homoserine <=> O-Succinyl-L-homoserine. Succinyl-CoA + L-Homoserine <=> CoA + O-Succinyl-L-homoserine (R01777, EC 2.3.1.46). Catalysed by homoserine O-acetyltransferase/O-succinyltransferase: metX (CDHC01_0562).
* Succinate <=> Fumarate. Quinone + Succinate <=> Hydroquinone + Fumarate (R02164, EC 1.3.5.1). Catalysed by succinate dehydrogenase flavoprotein subunit: sdhA (CDHC01_0311); succinate dehydrogenase iron-sulfur subunit: sdhC (CDHC01_0312); succinate dehydrogenase cytochrome b subunit: sdhB (CDHC01_0310).
* Succinate <=> Succinyl-CoA. Succinyl-CoA + Acetate <=> Acetyl-CoA + Succinate (R10343, EC 2.8.3.18). Catalysed by succinyl-CoA:acetate CoA-transferase: cat1 (CDHC01_1816).
* L-Threonine <=> 2-Oxobutanoate. L-Threonine <=> 2-Oxobutanoate + Ammonia (R00996, EC 4.3.1.19). Catalysed by threonine dehydratase: ilvA.
* Fe-coproporphyrin III <=> Coproporphyrin III. Fe-coproporphyrin III + 2 H+ <=> Coproporphyrin III + Fe2+ (R11329, EC 4.99.1.9). Catalysed by protoporphyrin/coproporphyrin ferrochelatase: hemH.
* Aminofructose 6-phosphate <=> Iminoerythrose 4-phosphate. Aminofructose 6-phosphate + D-Ribose 5-phosphate <=> Iminoerythrose 4-phosphate + Sedoheptulose 7-phosphate (R06590, EC 2.2.1.1). Catalysed by transketolase: tkt.
* AMP <=> ADP. ATP + AMP <=> 2 ADP (R00127, EC 2.7.4.3). Catalysed by adenylate kinase: adk (CDHC01_0479).
* IMP <=> 1-(5'-Phosphoribosyl)-5-formamido-4-imidazolecarboxamide. IMP + H2O <=> 1-(5'-Phosphoribosyl)-5-formamido-4-imidazolecarboxamide (R01127, EC 3.5.4.10). Catalysed by phosphoribosylaminoimidazolecarboxamide formyltransferase / IMP cyclohydrolase: purH (CDHC01_0752).
* IMP <=> Xanthosine 5'-phosphate. IMP + NAD+ + H2O <=> Xanthosine 5'-phosphate + NADH + H+ (R01130, EC 1.1.1.205). Catalysed by IMP dehydrogenase: guaB (CDHC01_0518), CDHC01_0519.
* Xanthosine 5'-phosphate <=> Xanthine. Xanthosine 5'-phosphate + Diphosphate <=> Xanthine + 5-Phospho-alpha-D-ribose 1-diphosphate (R02142, EC 2.4.2.8). Catalysed by hypoxanthine phosphoribosyltransferase: hpt (CDHC01_1900).
* Xanthosine 5'-phosphate <=> Xanthosine. Xanthosine 5'-phosphate + H2O <=> Xanthosine + Orthophosphate (R02719, EC 3.1.3.5). Catalysed by 5'-nucleotidase: CDHC01_1629.
* Xanthosine <=> Xanthine. Xanthosine + H2O <=> Xanthine + D-Ribose (R02143, EC 3.2.2.1). Catalysed by purine nucleosidase: CDHC01_2220.
* Xanthosine <=> Xanthine. Xanthosine + Orthophosphate <=> Xanthine + alpha-D-Ribose 1-phosphate (R02297, EC 2.4.2.1). Catalysed by purine-nucleoside phosphorylase: deoD (CDHC01_0224).
* L-Asparagine <=> L-Aspartate. L-Asparagine + H2O <=> L-Aspartate + Ammonia (R00485, EC 3.5.1.1). Catalysed by L-asparaginase: CDHC01_0432, ansA (CDHC01_1525).
* L-Asparagine <=> L-Aspartate. ATP + L-Aspartate + L-Glutamine + H2O <=> AMP + Diphosphate + L-Asparagine + L-Glutamate (R00578, EC 6.3.5.4). Catalysed by asparagine synthase (glutamine-hydrolysing): ltsA (CDHC01_1566).
* (S)-Lactate <=> Pyruvate. (S)-Lactate + NAD+ <=> Pyruvate + NADH + H+ (R00703, EC 1.1.1.27). Catalysed by L-lactate dehydrogenase: ldh1 (CDHC01_0367), CDHC01_2145.
* Ethanol <=> Acetaldehyde. Ethanol + NAD+ <=> Acetaldehyde + NADH + H+ (R00754, EC 1.1.1.1). Catalysed by alcohol dehydrogenase, propanol-preferring: adhA (CDHC01_2008).
* 5-Phosphoribosylamine <=> 5-Phospho-alpha-D-ribose 1-diphosphate. 5-Phosphoribosylamine + Diphosphate + L-Glutamate <=> L-Glutamine + 5-Phospho-alpha-D-ribose 1-diphosphate + H2O (R01072, EC 2.4.2.14). Catalysed by amidophosphoribosyltransferase: purF (CDHC01_1832).
* L-Leucine <=> 4-Methyl-2-oxopentanoate. L-Leucine + 2-Oxoglutarate <=> 4-Methyl-2-oxopentanoate + L-Glutamate (R01090, EC 2.6.1.42). Catalysed by branched-chain amino acid aminotransferase: ilvE.
* alpha-D-Glucose <=> beta-D-Glucose (R01602, EC 5.1.3.3). Catalysed by aldose 1-epimerase: CDHC01_0920.
* beta-D-Glucose <=> beta-D-Glucose 6-phosphate. ATP + beta-D-Glucose <=> ADP + beta-D-Glucose 6-phosphate (R01600, EC 2.7.1.2). Catalysed by glucokinase: CDHC01_0456, glk.
* beta-D-Glucose <=> beta-D-Glucose 6-phosphate. Polyphosphate + beta-D-Glucose <=> Polyphosphate + beta-D-Glucose 6-phosphate (R02187, EC 2.7.1.63). Catalysed by polyphosphate glucokinase: ppgK (CDHC01_1348).
* Apo-[acyl-carrier protein] <=> Acyl-carrier protein. CoA + Apo-[acyl-carrier protein] <=> Adenosine 3',5'-bisphosphate + Acyl-carrier protein (R01625, EC 2.7.8.7). Catalysed by holo-[acyl-carrier protein] synthase: acpS (CDHC01_1754); enterobactin synthetase component D / holo-[acyl-carrier protein] synthase: pptA.
* alpha-D-Glucose <=> alpha-D-Glucose 6-phosphate. ATP + alpha-D-Glucose <=> ADP + alpha-D-Glucose 6-phosphate (R01786, EC 2.7.1.2). Catalysed by glucokinase: CDHC01_0456, glk.
* alpha-D-Glucose <=> alpha-D-Glucose 6-phosphate. Polyphosphate + alpha-D-Glucose <=> Polyphosphate + alpha-D-Glucose 6-phosphate (R02189, EC 2.7.1.63). Catalysed by polyphosphate glucokinase: ppgK.
* N-Acetylornithine <=> N-Acetyl-L-glutamate 5-semialdehyde. N-Acetylornithine + 2-Oxoglutarate <=> N-Acetyl-L-glutamate 5-semialdehyde + L-Glutamate (R02283, EC 2.6.1.11). Catalysed by acetylornithine/N-succinyldiaminopimelate aminotransferase: argD (CDHC01_1099).
* (R,R)-Butane-2,3-diol <=> (R)-Acetoin. (R,R)-Butane-2,3-diol + NAD+ <=> (R)-Acetoin + NADH + H+ (R02946, EC 1.1.1.4). Catalysed by (R,R)-butanediol dehydrogenase / meso-butanediol dehydrogenase / diacetyl reductase: CDHC01_2037.
* 5-Phosphoribosylamine <=> 5'-Phosphoribosylglycinamide. ATP + 5-Phosphoribosylamine + Glycine <=> ADP + Orthophosphate + 5'-Phosphoribosylglycinamide (R04144, EC 6.3.4.13). Catalysed by phosphoribosylamine---glycine ligase: purD (CDHC01_1847).
* 5'-Phosphoribosylglycinamide <=> 5'-Phosphoribosyl-N-formylglycinamide. 10-Formyltetrahydrofolate + 5'-Phosphoribosylglycinamide <=> Tetrahydrofolate + 5'-Phosphoribosyl-N-formylglycinamide (R04325, EC 2.1.2.2). Catalysed by phosphoribosylglycinamide formyltransferase 1: purN (CDHC01_0751).
* 5'-Phosphoribosyl-N-formylglycinamide <=> 2-(Formamido)-N1-(5'-phosphoribosyl)acetamidine. ATP + 5'-Phosphoribosyl-N-formylglycinamide + L-Glutamine + H2O <=> ADP + Orthophosphate + 2-(Formamido)-N1-(5'-phosphoribosyl)acetamidine + L-Glutamate (R04463, EC 6.3.5.3). Catalysed by phosphoribosylformylglycinamidine synthase: purL (CDHC01_2022).
* 2-(Formamido)-N1-(5'-phosphoribosyl)acetamidine <=> Aminoimidazole ribotide. ATP + 2-(Formamido)-N1-(5'-phosphoribosyl)acetamidine <=> ADP + Orthophosphate + Aminoimidazole ribotide (R04208, EC 6.3.3.1). Catalysed by phosphoribosylformylglycinamidine cyclo-ligase: purM (CDHC01_1831).
* Aminoimidazole ribotide <=> 5-Carboxyamino-1-(5-phospho-D-ribosyl)imidazole. ATP + Aminoimidazole ribotide + HCO3- <=> ADP + Orthophosphate + 5-Carboxyamino-1-(5-phospho-D-ribosyl)imidazole (R07404, EC 6.3.4.18). Catalysed by 5-(carboxyamino)imidazole ribonucleotide synthase: purK (CDHC01_0602).
* 5-Carboxyamino-1-(5-phospho-D-ribosyl)imidazole <=> 1-(5-Phospho-D-ribosyl)-5-amino-4-imidazolecarboxylate (R07405, EC 5.4.99.18). Catalysed by 5-(carboxyamino)imidazole ribonucleotide mutase: purE (CDHC01_0603).
* 1-(5-Phospho-D-ribosyl)-5-amino-4-imidazolecarboxylate <=> 1-(5'-Phosphoribosyl)-5-amino-4-(N-succinocarboxamide)-imidazole. ATP + 1-(5-Phospho-D-ribosyl)-5-amino-4-imidazolecarboxylate + L-Aspartate <=> ADP + Orthophosphate + 1-(5'-Phosphoribosyl)-5-amino-4-(N-succinocarboxamide)-imidazole (R04591, EC 6.3.2.6). Catalysed by phosphoribosylaminoimidazole-succinocarboxamide synthase: purC (CDHC01_1841).
* 1-(5'-Phosphoribosyl)-5-amino-4-(N-succinocarboxamide)-imidazole <=> 1-(5'-Phosphoribosyl)-5-amino-4-imidazolecarboxamide. 1-(5'-Phosphoribosyl)-5-amino-4-(N-succinocarboxamide)-imidazole <=> Fumarate + 1-(5'-Phosphoribosyl)-5-amino-4-imidazolecarboxamide (R04559, EC 4.3.2.2). Catalysed by adenylosuccinate lyase: purB (CDHC01_1842).
* 1-(5'-Phosphoribosyl)-5-amino-4-imidazolecarboxamide <=> 1-(5'-Phosphoribosyl)-5-formamido-4-imidazolecarboxamide. 10-Formyltetrahydrofolate + 1-(5'-Phosphoribosyl)-5-amino-4-imidazolecarboxamide <=> Tetrahydrofolate + 1-(5'-Phosphoribosyl)-5-formamido-4-imidazolecarboxamide (R04560, EC 2.1.2.3). Catalysed by phosphoribosylaminoimidazolecarboxamide formyltransferase / IMP cyclohydrolase: purH.
* 5'-Phosphoribosylglycinamide <=> 5'-Phosphoribosyl-N-formylglycinamide. Formate + ATP + 5'-Phosphoribosylglycinamide <=> ADP + Orthophosphate + 5'-Phosphoribosyl-N-formylglycinamide (R06974, EC 6.3.1.21). Catalysed by phosphoribosylglycinamide formyltransferase 2: purT (CDHC01_1953).
* 2-Octaprenyl-6-methoxy-1,4-benzoquinone <=> 2-Octaprenyl-3-methyl-6-methoxy-1,4-benzoquinone. 2-Octaprenyl-6-methoxy-1,4-benzoquinone + S-Adenosyl-L-methionine <=> 2-Octaprenyl-3-methyl-6-methoxy-1,4-benzoquinone + S-Adenosyl-L-homocysteine (R04990). Catalysed by demethylmenaquinone methyltransferase / 2-methoxy-6-polyprenyl-1,4-benzoquinol methylase: ubiE.
* meso-2,3-Butanediol <=> (S)-Acetoin. meso-2,3-Butanediol + NAD+ <=> (S)-Acetoin + NADH + H+ (R10504, EC 1.1.1.-). Catalysed by (R,R)-butanediol dehydrogenase / meso-butanediol dehydrogenase / diacetyl reductase: CDHC01_2037.
* Very-long-chain acyl-CoA <=> Very-long-chain alpha-carboxyacyl-CoA. ATP + Very-long-chain acyl-CoA + HCO3- <=> ADP + Orthophosphate + Very-long-chain alpha-carboxyacyl-CoA (R13256, EC 6.4.1.-). Catalysed by acetyl-CoA/propionyl-CoA/long-chain acyl-CoA carboxylase, biotin carboxylase, biotin carboxyl carrier protein: accBC; propionyl-CoA/long-chain acyl-CoA carboxylase carboxyl transferase subunit: accD1, pccB1; acyl-CoA carboxylase epsilon subunit: CDHC01_0596.
* Meromycolic acid <=> Meromycoloyl-[acp Pks13]. ATP + Meromycolic acid + Acyl-carrier protein <=> AMP + Diphosphate + Meromycoloyl-[acp Pks13] (R13274, EC 6.2.1.-). Catalysed by fatty acyl-AMP ligase FadD32: fadD1 (CDHC01_2080).
* Trehalose mycolic-beta-ketoester <=> Trehalose monomycolate. Trehalose monomycolate + NADP+ <=> Trehalose mycolic-beta-ketoester + NADPH + H+ (R13276). Catalysed by mycolic acid reductase: cmrA (CDHC01_1744).
* Trehalose monomycolate <=> Trehalose dimycolate + alpha,alpha-Trehalose. 2 Trehalose monomycolate <=> alpha,alpha-Trehalose + Trehalose dimycolate (R13277, EC 2.3.1.122). Catalysed by diacylglycerol O-acyltransferase / trehalose O-mycolyltransferase / mycolyltransferase Ag85: cmtB.
* Links Sinigrin and Sinigrin-6-phosphate. Sinigrin + Protein N(pi)-phospho-L-histidine <=> Sinigrin-6-phosphate + Protein histidine (R13791, EC 2.7.1.-). Catalysed by beta-glucoside PTS system EIICBA component: ptsG (CDHC01_1080).
* UDP-glucose <=> D-Glucose 1-phosphate. UTP + D-Glucose 1-phosphate <=> Diphosphate + UDP-glucose (R00289, EC 2.7.7.9). Catalysed by UTP--glucose-1-phosphate uridylyltransferase: galU (CDHC01_0775).
* Sucrose <=> D-Fructose. Sucrose + H2O <=> D-Fructose + D-Glucose (R00801, EC 3.2.1.20, 3.2.1.26). Catalysed by alpha-glucosidase: CDHC01_0470; beta-fructofuranosidase: CDHC01_0897.
* UDP-glucose <=> alpha,alpha'-Trehalose 6-phosphate. UDP-glucose + alpha-D-Glucose 6-phosphate <=> UDP + alpha,alpha'-Trehalose 6-phosphate (R02737, EC 2.4.1.15). Catalysed by trehalose 6-phosphate synthase: otsA (CDHC01_1861).
* alpha,alpha'-Trehalose 6-phosphate <=> alpha,alpha-Trehalose. alpha,alpha'-Trehalose 6-phosphate + H2O <=> alpha,alpha-Trehalose + Orthophosphate (R02778, EC 3.1.3.12). Catalysed by trehalose 6-phosphate phosphatase: otsB (CDHC01_1863).
* Enzyme N6-(dihydrolipoyl)lysine + NAD+ <=> Enzyme N6-(lipoyl)lysine + NADH + H+ (R07618, EC 1.8.1.4). Catalysed by dihydrolipoyl dehydrogenase: lpd.

## Other genes on the map
* pks13 (CDHC01_2079): polyketide synthase involved in mycolic acid biosynthesis [K12437]

## Modules complete in this genome
* Valine/isoleucine biosynthesis, pyruvate => valine / 2-oxobutanoate => isoleucine (M00019)
* Cysteine biosynthesis, serine => cysteine (M00021)
* Shikimate pathway, phosphoenolpyruvate + erythrose-4P => chorismate (M00022)
* Tryptophan biosynthesis, chorismate => tryptophan (M00023)
* C10-C20 isoprenoid biosynthesis, bacteria (M00364)
* C10-C20 isoprenoid biosynthesis, archaea (M00365)
* Histidine biosynthesis, PRPP => histidine (M00026)
* Threonine biosynthesis, aspartate => homoserine => threonine (M00018)
* C5 isoprenoid biosynthesis, non-mevalonate pathway (M00096)
* Leucine biosynthesis, 2-oxoisovalerate => 2-oxoisocaproate (M00432)
* dTDP-L-Rha biosynthesis, Glc-1P => dTDP-L-Rha (M00793)

## Related pathways
* Glycolysis / Gluconeogenesis; Citrate cycle (TCA cycle); Pentose phosphate pathway; Ascorbate and aldarate metabolism; Ubiquinone and other terpenoid-quinone biosynthesis; Arginine biosynthesis; Purine metabolism; Alanine, aspartate and glutamate metabolism; Glycine, serine and threonine metabolism; Monobactam biosynthesis; Cysteine and methionine metabolism; Valine, leucine and isoleucine degradation; Valine, leucine and isoleucine biosynthesis; Lysine biosynthesis; Carbapenem biosynthesis; Histidine metabolism; Tryptophan metabolism; Phenylalanine, tyrosine and tryptophan biosynthesis; Novobiocin biosynthesis; Cyanoamino acid metabolism; Starch and sucrose metabolism; Streptomycin biosynthesis; Polyketide sugar unit biosynthesis; Acarbose and validamycin biosynthesis; Glycerophospholipid metabolism; Glyoxylate and dicarboxylate metabolism; Butanoate metabolism; Riboflavin metabolism; Pantothenate and CoA biosynthesis; Porphyrin metabolism; Terpenoid backbone biosynthesis
